Pathway: Mismatch repair - Chlamydia trachomatis J/6276tet1
KEGG pathway ctjt03430
Organism: Chlamydia trachomatis J/6276tet1 (Prokaryotes > Bacteria > Chlamydiota > Chlamydia)
Projected from a reference pathway through KEGG orthologs, so not all of it need apply to this organism.
Class: Genetic Information Processing > Replication and repair

[Genes]
  CTJTET1_04390: DNA mismatch repair protein MutS [K03555]
  mutL (CTJTET1_03055): DNA mismatch repair protein [K03572]
  CTJTET1_03235: DNA helicase [K03657; EC 5.6.2.4]
  xseA (CTJTET1_01705): exodeoxyribonuclease VII large subunit [K03601; EC 3.1.11.6]
  CTJTET1_01710: exodeoxyribonuclease VII small subunit [K03602; EC 3.1.11.6]
  CTJTET1_02350: single-stranded-DNA-specific exonuclease [K07462; EC 3.1.-.-]
  CTJTET1_00235: single-stranded DNA-binding protein [K03111]
  dnaE (CTJTET1_02890): DNA polymerase III subunit alpha [K02337; EC 2.7.7.7]
  CTJTET1_00400: DNA polymerase III subunit beta [K02338; EC 2.7.7.7]
  CTJTET1_00980: DNA polymerase III subunit delta' [K02343; EC 2.7.7.7]
  CTJTET1_01735: DNA polymerase III subunits gamma and tau [K02343; EC 2.7.7.7]
  CTJTET1_00250: hypothetical protein [K02340; EC 2.7.7.7]
  CTJTET1_01355: DNA polymerase III subunit epsilon [K02342; EC 2.7.7.7]
  CTJTET1_02845: DNA polymerase III subunit epsilon [K02342; EC 2.7.7.7]
  ligA (CTJTET1_00765): NAD-dependent DNA ligase LigA [K01972; EC 6.5.1.2]
